Model Exported from COBRA Toolbox (emilpaulitz/PCM): MetaCyc:L-phenylalanine degradation III
Organism: an organism or community that the file does not name
4 reactions and 2 genes.

1. L-Phenylalanine:2-oxoglutarate aminotransferase, EC 2.6.1.1, 2.6.1.9
   alpha-Ketoglutarate, 2-Oxoglutarate + Phenylalanine + 0.0205236 prot_G00607 -> Glutamate + Phenylpyruvate  (chloroplast)
   Genes: ATShahdara_2G21450

2. L-Phenylalanine:2-oxoglutarate aminotransferase (reversible), EC 2.6.1.1, 2.6.1.9
   Glutamate + Phenylpyruvate + 0.0205236 prot_G00607 -> alpha-Ketoglutarate, 2-Oxoglutarate + Phenylalanine  (chloroplast)
   Genes: ATShahdara_2G21450

3. L-Phenylalanine:2-oxoglutarate aminotransferase, EC 2.6.1.1, 2.6.1.9
   alpha-Ketoglutarate, 2-Oxoglutarate + Phenylalanine + 0.0206248 prot_G01098 -> Glutamate + Phenylpyruvate  (chloroplast)
   Genes: ATShahdara_4G38910

4. L-Phenylalanine:2-oxoglutarate aminotransferase (reversible), EC 2.6.1.1, 2.6.1.9
   Glutamate + Phenylpyruvate + 0.0206248 prot_G01098 -> alpha-Ketoglutarate, 2-Oxoglutarate + Phenylalanine  (chloroplast)
   Genes: ATShahdara_4G38910